RECON1_biomass (MarindeMasLab/22123-computational-precision-medicine-course): CoA Catabolism
Organism: Homo sapiens
4 reactions and 4 genes.
The model file names no subsystems; reactions are grouped by the subsystem or pathway that their identifiers have in BiGG, VMH, KEGG or MetaCyc, so a group may be only a fragment of its pathway.

- Dephospho-CoA + H2O → AMP + 2 H+ + Pantetheine 4'-phosphate in the cytosol. Pyrophasphatase (dephospho-CoA) (EC 3.6.1.9), no gene assigned.
- H2O + Pantetheine 4'-phosphate → Phosphate + Pantetheine in the cytosol. Phosphatase (pan4p) (EC 3.1.3.-), no gene assigned.
- H2O + Pantetheine → Cysteamine + (R)-Pantothenate in the cytosol. Hydrolase Class   RXN R02973 (EC 3.5.1.92), encoded by (VNN2 and VNN1 and VNN3P) or (VNN1 and VNN3P and VNN2) or (VNN2 and VNN3P and VNN1) or (VNN1 and VNN2 and VNN3P) or (VNN1 and VNN3P and VNN2) or (VNN3P and VNN1 and VNN2).
- CoA + H2O → Dephospho-CoA + Phosphate in the lysosome. Lysosomal acid phosphorylase (CoA), encoded by ACP2.